Core_model_1_0_0_alpha (Subasree514/Flux_Simulations): pentose phosphate pathway (oxidative branch) I
Organism: an organism or community that the file does not name
6 reactions.

1. GLU6PDEHYDROG-RXN:Glucose-6-phosphate 1-dehydrogenase, EC 1.1.1.49
   GLC-6-P + NADP → H+ + NADPH + D-6-P-GLUCONO-DELTA-LACTONE  (cytoplasm)

2. 6PGLUCONOLACT-RXN:NIL, EC 3.1.1.31
   H2O + D-6-P-GLUCONO-DELTA-LACTONE → H+ + D-gluconate 6-phosphate  (cytoplasm)

3. 6PGLUCONDEHYDROG-RXN:Phosphogluconate dehydrogenase (decarboxylating), EC 1.1.1.44
   D-gluconate 6-phosphate + NADP → RIBULOSE-5P + CARBON-DIOXIDE + NADPH  (cytoplasm)

4. GLU6PDEHYDROG-RXN:Glucose-6-phosphate 1-dehydrogenase, EC 1.1.1.49
   NADP + GLC-6-P → H+ + NADPH + D-6-P-GLUCONO-DELTA-LACTONE  (plastid)

5. 6PGLUCONOLACT-RXN:NIL, EC 3.1.1.31
   H2O + D-6-P-GLUCONO-DELTA-LACTONE → D-gluconate 6-phosphate + H+  (plastid)

6. 6PGLUCONDEHYDROG-RXN:Phosphogluconate dehydrogenase (decarboxylating), EC 1.1.1.44
   NADP + D-gluconate 6-phosphate → RIBULOSE-5P + CARBON-DIOXIDE + NADPH  (plastid)